Beta-Alanine metabolism in Homo sapiens
Subsystem of recon3d_qflux_pre190612 (kemplab/FBA-pipeline), a genome-scale metabolic model of Homo sapiens. It holds 14 reactions and 22 genes.

reaction | equation | compartment | EC | gene rule | PMID
3-Hydroxyisobutyryl-Coenzyme A Hydrolase | H2O + 3-Hydroxypropanoyl Coenzyme A -> H+ + CoA + 3-Hydroxypropionate | cytosol | 3.1.2.4 | HIBCH | -
Beta-Aminopropion Aldehyde:NAD+ Oxidoreductase, Mitochondrial | H2O + NAD+ + Beta-Aminopropion Aldehyde -> 2 H+ + NADH + Beta-Alanine | mitochondrion | 1.5.1.12 | (ALDH2) or (ALDH1B1) or (ALDH4A1) | -
3-Aminopropanoate:2-Oxoglutarate Aminotransferase, Mitochondrial | 2-Oxoglutarate + Beta-Alanine <-> L-Glutamate + 3-Oxopropanoate | mitochondrion | 2.6.19.4 | ABAT | -
Propenoyl Coenzyme A Hydrolase, Mitochondrial | H2O + Acryloyl Coenzyme A -> 3-Hydroxypropanoyl Coenzyme A | mitochondrion | 4.2.1.17 | (ECHS1) or (EHHADH) or (AUH) or (HADHA) and (HADHB) | -
Propenoyl Coenzyme A Hydrolase, Peroxisomal | H2O + Acryloyl Coenzyme A -> 3-Hydroxypropanoyl Coenzyme A | peroxisome | 4.2.1.17 | EHHADH | -
Aspartate 1-Decarboxylase | H+ + L-Aspartate -> CO2 + Beta-Alanine | cytosol | 4.1.1.15 | GAD1 | -
L-Histidine:Beta-Alanine Ligase (AMP-Forming) | ATP + Beta-Alanine + L-Histidine -> H+ + AMP + Diphosphate + Carnosine | cytosol | 6.3.2.11 | CARNS1 | -
Nalpha- (Beta-Alanyl)-L-Histidine Hydrolase Ir | H2O + Carnosine -> Beta-Alanine + L-Histidine | cytosol | 3.4.13.3 | (CNDP2) or (CNDP1) | -
Non-Specific Polyamine Oxidase | H2O + Oxygen + Spermine -> Beta-Aminopropion Aldehyde + Hydrogen Peroxide + Spermidine | cytosol | 1.5.3.17 | - | -
Beta-Aminopropion Aldehyde:NAD+ Oxidoreductase | H2O + Beta-Aminopropion Aldehyde + NAD+ -> 2 H+ + NADH + Beta-Alanine | cytosol | 1.2.1.36 | (ALDH1A1) or (ALDH9A1) or (ALDH3A2) or (ALDH7A1) or (ALDH1A2) | -
Aldehyde Dehydrogenase (NAD+) | H2O + Beta-Aminopropion Aldehyde + NADP+ -> 2 H+ + NADPH + Beta-Alanine | cytosol | 1.2.1.3 | (ALDH2) or (ALDH1B1) or (ALDH9A1) or (ALDH3A2) or (ALDH7A1) | -
Spermidine: (Acceptor) Oxidoreductase | H2O + Oxygen + Spermidine -> Trimethylenediaminium + Hydrogen Peroxide + 4-Aminobutanal | cytosol | 1.5.99.6 | - | -
1, 3-Diaminopropane:Oxygen Oxidoreductase (Deaminating) | Trimethylenediaminium + H2O + Oxygen -> Beta-Aminopropion Aldehyde + Hydrogen Peroxide + Ammonium | cytosol | 1.4.3.6 | (AOC1) or (AOC2) or (AOC3) | -
Aminobutyraldehyde Dehydrogenase | H2O + NAD+ + 4-Aminobutanal -> 2 H+ + NADH + 4-Aminobutanoate | cytosol | 1.2.1.19 | ALDH9A1 | -

Genes: AOC1, AOC2, AOC3, HIBCH, ABAT, ALDH1A1, ALDH9A1, ALDH3A2, ALDH7A1, ALDH1A2, ALDH2, ALDH1B1, ALDH4A1, CNDP2, CNDP1, ECHS1, EHHADH, AUH, HADHA, HADHB, CARNS1, GAD1